# Cardiolipin Biosynthesis CL(14:1(9Z)/16:1(9Z)/18:2(9Z,12Z)/20:4(8Z,11Z,14Z,17Z)) (SMP0097347, PW098370)

Organism: Drosophila melanogaster
Category: Metabolite Pathway / Metabolic

## Summary
Cardiolipin (CL) is an important component of the inner mitochondrial membrane where it constitutes about 20% of the total lipid composition. It is essential for the optimal function of numerous enzymes that are involved in mitochondrial energy metabolism (Wikipedia). Cardiolipin biosynthesis occurs mainly in the mitochondria, but there also exists an alternative synthesis route for CDP-diacylglycerol that takes place in the endoplasmic reticulum. This second route may supplement this pathway. All membrane-localized enzymes are coloured dark green in the image. First, dihydroxyacetone phosphate (or glycerone phosphate) from glycolysis is used by the cytosolic enzyme glycerol-3-phosphate dehydrogenase [NAD(+)] to synthesize sn-glycerol 3-phosphate. Second, the mitochondrial outer membrane enzyme glycerol-3-phosphate acyltransferase esterifies an acyl-group to the sn-1 position of sn-glycerol 3-phosphate to form 1-acyl-sn-glycerol 3-phosphate (lysophosphatidic acid or LPA). Third, the enzyme 1-acyl-sn-glycerol-3-phosphate acyltransferase converts LPA into phosphatidic acid (PA or 1,2-diacyl-sn-glycerol 3-phosphate) by esterifying an acyl-group to the sn-2 position of the glycerol backbone. PA is then transferred to the inner mitochondrial membrane to continue cardiolipin synthesis. Fourth, magnesium-dependent phosphatidate cytidylyltransferase catalyzes the conversion of PA into CDP-diacylglycerol. Fifth, CDP-diacylglycerol--glycerol-3-phosphate 3-phosphatidyltransferase synthesizes phosphatidylglycerophosphate (PGP). Sixth, phosphatidylglycerophosphatase and protein-tyrosine phosphatase dephosphorylates PGP to form phosphatidylglycerol (PG). Last, cardiolipin synthase catalyzes the synthesis of cardiolipin by transferring a phosphatidyl group from a second CDP-diacylglycerol to PG. It requires a divalent metal cation cofactor.

## Reactions and transport
1. NADH + Dihydroxyacetone phosphate + Hydrogen Ion => NAD + Glycerol 3-phosphate; catalyst: Glycerol-3-phosphate dehydrogenase [NAD(+)], cytoplasmic (Gpdh)
2. Myristoleoyl-CoA + Glycerol 3-phosphate => Coenzyme A + LPA(14:1(9Z)/0:0); catalyst: BcDNA.GH07066 (mino)
3. LPA(14:1(9Z)/0:0) + Palmitoleyl-CoA => Coenzyme A + PA(14:1(9Z)/16:1(9Z)); catalyst: 1-acyl-sn-glycerol-3-phosphate acyltransferase (Agpat1)
4. Transport: PA(14:1(9Z)/16:1(9Z)) [Mitochondrial Outer Membrane] => PA(14:1(9Z)/16:1(9Z)) [Mitochondrial Inner Membrane]
5. PA(14:1(9Z)/16:1(9Z)) + Cytidine triphosphate => CDP-DG(14:1(9Z)/16:1(9Z)) + Pyrophosphate; catalyst: Phosphatidate cytidylyltransferase (CdsA-RA); EC 2.7.7.41
6. CDP-DG(14:1(9Z)/16:1(9Z)) + Glycerol 3-phosphate => PGP(14:1(9Z)/16:1(9Z)) + Cytidine monophosphate; catalyst: CDP-diacylglycerol--glycerol-3-phosphate 3-phosphatidyltransferase (PL D); EC 2.7.8.5
7. PGP(14:1(9Z)/16:1(9Z)) + Water => PG(14:1(9Z)/16:1(9Z)) + Phosphate; catalyst: Phosphatidylglycerophosphatase and protein-tyrosine phosphatase 1 (PTPMT1)
8. PG(14:1(9Z)/16:1(9Z)) + CDP-DG(18:2(9Z,12Z)/20:4(8Z,11Z,14Z,17Z)) => Cytidine monophosphate + CL(14:1(9Z)/16:1(9Z)/18:2(9Z,12Z)/20:4(8Z,11Z,14Z,17Z)); catalyst: Probable cardiolipin synthase (CMP-forming) (CLS)

## Linked pathways
Glycolysis via Dihydroxyacetone phosphate

## Proteins
Phosphatidate cytidylyltransferase (CdsA-RA, B6IDT4); BcDNA.GH07066 (mino, Q9Y137); 1-acyl-sn-glycerol-3-phosphate acyltransferase (Agpat1, Q9VYJ4); Glycerol-3-phosphate dehydrogenase [NAD(+)], cytoplasmic (Gpdh, Q9VML0); CDP-diacylglycerol--glycerol-3-phosphate 3-phosphatidyltransferase (PL D, Q9VE36); Phosphatidylglycerophosphatase and protein-tyrosine phosphatase 1 (PTPMT1, Q9VCI6); Probable cardiolipin synthase (CMP-forming) (CLS, Q9VBN4)

## Metabolites
CDP-DG(14:1(9Z)/16:1(9Z)); CDP-DG(18:2(9Z,12Z)/20:4(8Z,11Z,14Z,17Z)); CL(14:1(9Z)/16:1(9Z)/18:2(9Z,12Z)/20:4(8Z,11Z,14Z,17Z)); Coenzyme A; Cytidine monophosphate; Cytidine triphosphate; Dihydroxyacetone phosphate; Glycerol 3-phosphate; Hydrogen Ion; LPA(14:1(9Z)/0:0); Myristoleoyl-CoA; NAD; NADH; PA(14:1(9Z)/16:1(9Z)); PG(14:1(9Z)/16:1(9Z)); PGP(14:1(9Z)/16:1(9Z)); Palmitoleyl-CoA; Phosphate; Pyrophosphate; Water

## References
PMID 21676256, PMID 22409430, PMID 21985965, PMID 10731132, PMID 12537568, PMID 12537572